AGORA2 Staphylococcus lugdunensis VCU139: Galactose metabolism
Organism: Staphylococcus lugdunensis VCU139
10 reactions and 16 genes.

1. 6-phospho-beta-galactosidase, EC 3.2.1.85
   H2O + Lactose 6-phosphate <=> 6-Phospho-D-galactose + D-glucose  (cytosol)

2. 6-phospho-beta-galactosidase, EC 3.2.1.85
   H2O + Lactose 6-phosphate <=> 6-Phospho-D-galactose + beta D-glucose  (cytosol)
   Genes: WP_002492218.1 or SEVCU139_RS03345

3. galactose-6-phosphate isomerase, EC 5.3.1.26
   6-Phospho-D-galactose <=> D-Tagatose 6-phosphate  (cytosol)
   Genes: SEVCU139_RS03375 or SEVCU139_RS03370

4. 2-dehydro-3-deoxy-6-phosphogalactonate aldolase, EC 4.1.2.21
   2-Dehydro-3-deoxy-D-galactonate 6-phosphate <=> Glyceraldehyde 3-phosphate + Pyruvate  (cytosol)
   Genes: folB [WP_002461453.1] or SEVCU139_RS00365

5. Tagatose-bisphosphate aldolase, EC 4.1.2.40
   D-Tagatose 1,6-biphosphate <=> Dihydroxyacetone phosphate + Glyceraldehyde 3-phosphate  (cytosol)
   Genes: SEVCU139_RS01485 or SEVCU139_RS03360

6. Galactokinase, EC 2.7.1.6
   ATP + D-Galactose => ADP + D-galactopyranose 1-phosphate + H+  (cytosol)

7. UDPglucose-Hexose-1-Phosphate Uridylyltransferase, EC 2.7.7.12
   D-galactopyranose 1-phosphate + UDPglucose <=> D-Glucose 1-phosphate + UDP-D-galactose(2-)  (cytosol)

8. UTP-Glucose-1-Phosphate Uridylyltransferase, EC 2.7.7.9
   D-Glucose 1-phosphate + H+ + UTP <=> Diphosphate + UDPglucose  (cytosol)
   Genes: SEVCU139_RS05275 or galU [WP_002460395.1]

9. UDPglucose 4-Epimerase, EC 5.1.3.2
   UDPglucose <=> UDP-D-galactose(2-)  (cytosol)
   Genes: AL499_RS05655 [WP_002479454.1] or AL499_RS08270 [WP_002492483.1] or SEVCU139_RS06095 or SEVCU139_RS05630 or AL499_RS08315 [WP_002478508.1]

10. 1,4-Lactone hydroxyacylhydrolase
   1,4-Lactone + H2O <=> 4-Hydroxyacid + H+  (cytosol)
   Genes: pth [WP_002461471.1]